Lactobacillus namurensis str. Chizuka 01 (Tjmoutinho/Lactobacillus): alpha-Linolenic acid metabolism
Organism: Levilactobacillus namurensis str. Chizuka 01
3 reactions and 1 gene.
The model file names no subsystems; reactions are grouped by the subsystem or pathway that their identifiers have in BiGG, VMH, KEGG or MetaCyc, so a group may be only a fragment of its pathway.

reaction | equation | compartment | EC | gene rule | PMID
rxn07680_c: rxn07680 | NAD + 3-Hydroxy-OPC8-CoA <=> NADH + H+ + 3-Oxo-OPC8-CoA | cytosol | 1.1.1.211, 1.1.1.35 | 1302286_._3_._peg_._2157 | -
rxn07688_c: rxn07688 | NAD + 3-Hydroxy-OPC4-CoA <=> NADH + H+ + 3-Oxo-OPC4-CoA | cytosol | 1.1.1.211, 1.1.1.35 | 1302286_._3_._peg_._2157 | -
rxn07684_c: rxn07684 | NAD + 3-Hydroxy-OPC6-CoA <=> NADH + H+ + 3-Oxo-OPC6-CoA | cytosol | 1.1.1.211, 1.1.1.35 | 1302286_._3_._peg_._2157 | -